Inorganic Ion Transport and Metabolism in an organism or community that the file does not name
Subsystem of MegaModel for ASV01255;seqs=8684;samples=88 from 1 members (ModelSEED/MicrobiomeNotebooks), a genome-scale metabolic model of an organism or community that the file does not name. It holds 6 reactions.
The model file names no subsystems; reactions are grouped by the subsystem or pathway that their identifiers have in BiGG, VMH, KEGG or MetaCyc, so a group may be only a fragment of its pathway.

1. iron (II) transport via ABC system, periplasmatic
   Fe2+ [periplasm] + ATP [cytosol] + H2O [cytosol] → Fe2+ [cytosol] + ADP [cytosol] + H+ [cytosol] + phosphate [cytosol]

2. iron (III) transport via ABC system, periplasmatic, EC 3.6.3.30
   Fe3+ [periplasm] + ATP [cytosol] + H2O [cytosol] → Fe3+ [cytosol] + ADP [cytosol] + H+ [cytosol] + phosphate [cytosol]

3. Mercury (Hg+2) ABC transporter, periplasmatic
   Hg2+ [cytosol] + ATP [cytosol] + H2O [cytosol] → Hg2+ [periplasm] + ADP [cytosol] + H+ [cytosol] + phosphate [cytosol]

4. potassium proton antiporter irreversible, periplasmatic
   H+ [periplasm] + potassium [cytosol] → H+ [cytosol] + potassium [periplasm]

5. sulfate transport in via proton symport, periplasmatic
   sulfate [periplasm] + H+ [periplasm] ⇌ H+ [cytosol] + sulfate [cytosol]

6. zinc transport via ABC system, periplasmatic, EC 3.6.3.5
   ATP [cytosol] + H2O [cytosol] + Zinc [periplasm] → ADP [cytosol] + H+ [cytosol] + phosphate [cytosol] + Zinc [cytosol]